# Biosynthesis of secondary metabolites - Bacillus sp. NSP9.1
KEGG pathway banp01110
Organism: Bacillus sp. NSP9.1 (Prokaryotes > Bacteria > Bacilli > Bacillus)
The steps and any description are KEGG's general ones. This genome's genes are matched to them by orthology.
Only part of this genome's gene assignments is listed here.
Class: Pathway map

## Cysteine biosynthesis, serine => cysteine (module M00021, complete in this genome)
(1) L-Serine <=> O-Acetyl-L-serine. L-Serine + Acetyl-CoA <=> O-Acetyl-L-serine + CoA (R00586, EC 2.3.1.30). Catalysed by serine O-acetyltransferase: cysE (M654_023315).
(2) O-Acetyl-L-serine + Hydrogen sulfide <=> L-Cysteine. O-Acetyl-L-serine + Hydrogen sulfide <=> L-Cysteine + Acetate (R00897, EC 2.5.1.47). Catalysed by cysteine synthase: cysK (M654_000050), cysK (M654_018245).

## Ornithine-ammonia cycle (module M00978, partly present)
(1) Ammonia <=> L-Glutamine. ATP + L-Glutamate + Ammonia <=> ADP + Orthophosphate + L-Glutamine (R00253, EC 6.3.1.2). Catalysed by glutamine synthetase: glnA (M654_011995).
(2) L-Glutamine <=> Carbamoyl phosphate. 2 ATP + L-Glutamine + HCO3- + H2O <=> 2 ADP + Orthophosphate + L-Glutamate + Carbamoyl phosphate (R00575, EC 6.3.5.5). Catalysed by carbamoyl-phosphate synthase large subunit: carB (M654_010700); carbamoyl-phosphate synthase small subunit: carA (M654_010695).
(3) Carbamoyl phosphate <=> L-Citrulline. Reaction R01398.
(4) L-Citrulline <=> N-(L-Arginino)succinate. Reaction R01954.
(5) N-(L-Arginino)succinate <=> L-Arginine. N-(L-Arginino)succinate <=> Fumarate + L-Arginine (R01086, EC 4.3.2.1). Catalysed by argininosuccinate lyase: argH (M654_017955).
(6) L-Arginine <=> CO2 + Ammonia. Reaction R13308.

## Further reactions
Pyruvate <=> (S)-2-Acetolactate. (S)-2-Acetolactate + CO2 <=> 2 Pyruvate (R00226, EC 2.2.1.6). Catalysed by acetolactate synthase I/III small subunit: ilvN (M654_017440).
2-Oxobutanoate <=> (S)-2-Aceto-2-hydroxybutanoate. Pyruvate + 2-Oxobutanoate <=> (S)-2-Aceto-2-hydroxybutanoate + CO2 (R08648, EC 2.2.1.6). Catalysed by acetolactate synthase I/III small subunit: ilvN.
1-(5-Phospho-D-ribosyl)-ATP <=> Phosphoribosyl-AMP. 1-(5-Phospho-D-ribosyl)-ATP + H2O <=> Phosphoribosyl-AMP + Diphosphate (R04035, EC 3.6.1.31). Catalysed by phosphoribosyl-AMP cyclohydrolase / phosphoribosyl-ATP pyrophosphohydrolase: M654_003715.
Phosphoribosyl-AMP <=> 5-(5-Phospho-D-ribosylaminoformimino)-1-(5-phosphoribosyl)-imidazole-4-carboxamide. Phosphoribosyl-AMP + H2O <=> 5-(5-Phospho-D-ribosylaminoformimino)-1-(5-phosphoribosyl)-imidazole-4-carboxamide (R04037, EC 3.5.4.19). Catalysed by phosphoribosyl-AMP cyclohydrolase / phosphoribosyl-ATP pyrophosphohydrolase: M654_003715.
Uroporphyrinogen III <=> Coproporphyrinogen III. Uroporphyrinogen III <=> Coproporphyrinogen III + 4 CO2 (R03197, EC 4.1.1.37). Catalysed by uroporphyrinogen decarboxylase: hemE (M654_007345).
Glycolate + Oxygen <=> Glyoxylate + Hydrogen peroxide (R00475, EC 1.1.3.15). Catalysed by glycolate dehydrogenase FAD-linked subunit: glcD (M654_021970).
Glycine <=> Ammonia. Glycine + Tetrahydrofolate + NAD+ <=> 5,10-Methylenetetrahydrofolate + Ammonia + CO2 + NADH + H+ (R01221, EC 1.4.1.27). Catalysed by dihydrolipoyl dehydrogenase: lpdA (M654_010245), lpdA (M654_015465); glycine cleavage system T protein (aminomethyltransferase): gcvT (M654_015705); glycine cleavage system H protein: gcvH (M654_004795).
6,7-Dimethyl-8-(D-ribityl)lumazine <=> Riboflavin. 2 6,7-Dimethyl-8-(D-ribityl)lumazine <=> Riboflavin + 5-Amino-6-(1-D-ribitylamino)uracil (R00066, EC 2.5.1.9). Catalysed by riboflavin synthase: ribE (M654_014880).
2-C-Methyl-D-erythritol 2,4-cyclodiphosphate <=> 1-Hydroxy-2-methyl-2-butenyl 4-diphosphate. 2-C-Methyl-D-erythritol 2,4-cyclodiphosphate + 2 Reduced ferredoxin <=> 1-Hydroxy-2-methyl-2-butenyl 4-diphosphate + H2O + 2 Oxidized ferredoxin (R08689, EC 1.17.7.1). Catalysed by (E)-4-hydroxy-3-methylbut-2-enyl-diphosphate synthase: ispG (M654_015965).
2-C-Methyl-D-erythritol 2,4-cyclodiphosphate <=> 1-Hydroxy-2-methyl-2-butenyl 4-diphosphate. 1-Hydroxy-2-methyl-2-butenyl 4-diphosphate + H2O + Oxidized flavodoxin <=> 2-C-Methyl-D-erythritol 2,4-cyclodiphosphate + Reduced flavodoxin (R10859, EC 1.17.7.3). Catalysed by (E)-4-hydroxy-3-methylbut-2-enyl-diphosphate synthase: ispG.
Uroporphyrinogen III <=> Precorrin 2. 2 S-Adenosyl-L-methionine + Uroporphyrinogen III <=> 2 S-Adenosyl-L-homocysteine + Precorrin 2 (R03194, EC 2.1.1.107). Catalysed by uroporphyrin-III C-methyltransferase: cobA (M654_010750).
Anthraniloyl-CoA <=> 2-Methylquinolin-4-ol. Anthraniloyl-CoA + 2 Malonyl-CoA <=> 2-Methylquinolin-4-ol + 3 CO2 + 3 CoA (R12049, EC 2.3.1.-). Catalysed by acyl carrier protein: acpP (M654_010905).
L-Methionine <=> S-Adenosyl-L-methionine. Orthophosphate + Diphosphate + S-Adenosyl-L-methionine <=> ATP + L-Methionine + H2O (R00177, EC 2.5.1.6). Catalysed by S-adenosylmethionine synthetase: metK (M654_018575).
4-Phospho-L-aspartate <=> L-Aspartate 4-semialdehyde. L-Aspartate 4-semialdehyde + Orthophosphate + NADP+ <=> 4-Phospho-L-aspartate + NADPH + H+ (R02291, EC 1.2.1.11). Catalysed by aspartate-semialdehyde dehydrogenase: asd (M654_011335).
Acetyl-CoA + Oxaloacetate <=> Citrate. Citrate + CoA <=> Acetyl-CoA + H2O + Oxaloacetate (R00351, EC 2.3.3.5). Catalysed by 2-methylcitrate synthase: citZ (M654_017855).
Isocitrate <=> Glyoxylate. Isocitrate <=> Succinate + Glyoxylate (R00479, EC 4.1.3.1). Catalysed by isocitrate/methylisocitrate lyase: aceA (M654_001400).
L-Aspartate <=> beta-Alanine. L-Aspartate <=> beta-Alanine + CO2 (R00489, EC 4.1.1.11). Catalysed by aspartate 1-decarboxylase: panD (M654_014415).
alpha-Isopropylmalate <=> 2-Isopropylmaleate. alpha-Isopropylmalate <=> 2-Isopropylmaleate + H2O (R03968, EC 4.2.1.33). Catalysed by 3-isopropylmalate/(R)-2-methylmalate dehydratase small subunit: leuD (M654_017415).
(2R,3S)-3-Isopropylmalate <=> 2-Isopropylmaleate. (2R,3S)-3-Isopropylmalate <=> 2-Isopropylmaleate + H2O (R04001, EC 4.2.1.33). Catalysed by 3-isopropylmalate/(R)-2-methylmalate dehydratase small subunit: leuD.
(2R,3S)-3-Isopropylmalate <=> (2S)-2-Isopropyl-3-oxosuccinate. (2R,3S)-3-Isopropylmalate + NAD+ <=> (2S)-2-Isopropyl-3-oxosuccinate + NADH + H+ (R04426, EC 1.1.1.85). Catalysed by 3-isopropylmalate dehydrogenase: leuB (M654_017425).
Acetyl-CoA <=> Malonyl-CoA. ATP + Acetyl-CoA + HCO3- <=> ADP + Orthophosphate + Malonyl-CoA (R00742, EC 6.4.1.2). Catalysed by acetyl-CoA carboxylase, biotin carboxylase subunit: accC (M654_015575); acetyl-CoA carboxylase carboxyl transferase subunit beta: accD (M654_017890).
Malonyl-CoA <=> Dodecanoyl-[acyl-carrier protein]. Malonyl-CoA + Acetyl-CoA <=> Dodecanoyl-[acyl-carrier protein] (R11671). Catalysed by enoyl-[acyl-carrier protein] reductase I: fabI (M654_008185).
Oxaloacetate <=> Phosphoenolpyruvate. ATP + Oxaloacetate <=> ADP + Phosphoenolpyruvate + CO2 (R00341, EC 4.1.1.49). Catalysed by phosphoenolpyruvate carboxykinase (ATP): pckA (M654_018580).
Pyruvate <=> Phosphoenolpyruvate. ATP + Pyruvate <=> ADP + Phosphoenolpyruvate (R00200, EC 2.7.1.40). Catalysed by pyruvate kinase: pyk (M654_017875).
Pyruvate <=> Acetyl-CoA. Pyruvate + CoA + NAD+ <=> Acetyl-CoA + CO2 + NADH + H+ (R00209, EC 1.2.1.104). Catalysed by pyruvate dehydrogenase E1 component subunit beta: pdhB (M654_010235); dihydrolipoyl dehydrogenase: lpdA.
2-Oxoglutarate <=> Succinyl-CoA. 2-Oxoglutarate + CoA + NAD+ <=> Succinyl-CoA + CO2 + NADH + H+ (R08549, EC 1.2.1.105). Catalysed by 2-oxoglutarate dehydrogenase E1 component: sucA (M654_013825); dihydrolipoyl dehydrogenase: lpdA; 2-oxoglutarate dehydrogenase E2 component (dihydrolipoamide succinyltransferase): odhB (M654_013820).
L-Glutamate <=> 2-Oxoglutarate. 2 L-Glutamate + NADP+ <=> L-Glutamine + 2-Oxoglutarate + NADPH + H+ (R00114, EC 1.4.1.13). Catalysed by glutamate synthase (NADPH) large chain: gltB (M654_013215).
Uroporphyrinogen I <=> Coproporphyrinogen I. Uroporphyrinogen I <=> Coproporphyrinogen I + 4 CO2 (R04972, EC 4.1.1.37). Catalysed by uroporphyrinogen decarboxylase: hemE.
L-Serine <=> Pyruvate. L-Serine <=> Pyruvate + Ammonia (R00220, EC 4.3.1.19). Catalysed by threonine dehydratase: ilvA (M654_014100).
L-Cystathionine <=> L-Homocysteine. L-Cystathionine + H2O <=> L-Homocysteine + Ammonia + Pyruvate (R01286, EC 4.4.1.13). Catalysed by cysteine-S-conjugate beta-lyase: metC (M654_008305).
L-Homocysteine <=> L-Methionine. S-Methyl-L-methionine + L-Homocysteine <=> 2 L-Methionine (R11063, EC 2.1.1.10). Catalysed by homocysteine S-methyltransferase: mmuM (M654_022360).
Ammonia <=> L-Glutamine. L-Glutamine + H2O <=> L-Glutamate + Ammonia (R00256, EC 3.5.1.2, 6.3.5.5). Catalysed by carbamoyl-phosphate synthase large subunit: carB; carbamoyl-phosphate synthase small subunit: carA; phosphoribosylformylglycinamidine synthase subunit PurQ / glutaminase: purQ (M654_019980).
ATP + Glycerol <=> ADP + sn-Glycerol 3-phosphate (R00847, EC 2.7.1.30). Catalysed by glycerol kinase: glpK (M654_006865).
D-Fructose 6-phosphate <=> D-Fructose 1,6-bisphosphate. ATP + D-Fructose 6-phosphate <=> ADP + D-Fructose 1,6-bisphosphate (R00756, EC 2.7.1.11). Catalysed by 6-phosphofructokinase 1: pfkA (M654_017880).
D-Glyceraldehyde 3-phosphate <=> 3-Phospho-D-glyceroyl phosphate. D-Glyceraldehyde 3-phosphate + Orthophosphate + NAD+ <=> 3-Phospho-D-glyceroyl phosphate + NADH + H+ (R01061, EC 1.2.1.12). Catalysed by glyceraldehyde 3-phosphate dehydrogenase (phosphorylating): gap (M654_004050).
D-Fructose 6-phosphate <=> D-Fructose 1,6-bisphosphate. D-Fructose 1,6-bisphosphate + H2O <=> D-Fructose 6-phosphate + Orthophosphate (R00762, EC 3.1.3.11). Catalysed by fructose-1,6-bisphosphatase II: glpX (M654_002590).
2-Oxoadipate <=> Glutaryl-CoA. 2-Oxoadipate + CoA + NAD+ <=> Glutaryl-CoA + CO2 + NADH + H+ (R01933, EC 1.2.1.-). Catalysed by dihydrolipoyl dehydrogenase: lpdA; 2-oxoglutarate dehydrogenase E2 component (dihydrolipoamide succinyltransferase): odhB.
2,3,4,5-Tetrahydrodipicolinate <=> N-Acetyl-L-2-amino-6-oxopimelate. 2,3,4,5-Tetrahydrodipicolinate + Acetyl-CoA + H2O <=> N-Acetyl-L-2-amino-6-oxopimelate + CoA (R04364, EC 2.3.1.89). Catalysed by tetrahydrodipicolinate N-acetyltransferase: dapD (M654_010025).
L-Arginine <=> Urea + L-Ornithine. L-Arginine + H2O <=> L-Ornithine + Urea (R00551, EC 3.5.3.1). Catalysed by arginase: rocF (M654_021490).
Agmatine <=> Putrescine. Agmatine + H2O <=> Putrescine + Urea (R01157, EC 3.5.3.11). Catalysed by agmatinase: speB (M654_002505).
Isocitrate <=> Oxalosuccinate. Isocitrate + NADP+ <=> Oxalosuccinate + NADPH + H+ (R01899, EC 1.1.1.42). Catalysed by isocitrate dehydrogenase: icd (M654_017850).
Oxalosuccinate <=> 2-Oxoglutarate. Oxalosuccinate <=> 2-Oxoglutarate + CO2 (R00268, EC 1.1.1.42). Catalysed by isocitrate dehydrogenase: icd.
(S)-Malate <=> Fumarate. (S)-Malate <=> Fumarate + H2O (R01082, EC 4.2.1.2). Catalysed by fumarate hydratase, class II: fumC (M654_004680).
6-Phospho-D-gluconate <=> D-Ribulose 5-phosphate. 6-Phospho-D-gluconate + NADP+ <=> D-Ribulose 5-phosphate + CO2 + NADPH + H+ (R01528, EC 1.1.1.44). Catalysed by 6-phosphogluconate dehydrogenase: gnd (M654_000955), gnd (M654_006805), gndA (M654_015385).
6-Phospho-D-gluconate <=> D-Ribulose 5-phosphate. 6-Phospho-D-gluconate + NAD+ <=> D-Ribulose 5-phosphate + CO2 + NADH + H+ (R10221, EC 1.1.1.343). Catalysed by 6-phosphogluconate dehydrogenase: gnd, gndA.
Succinate <=> Succinyl-CoA. ATP + Succinate + CoA <=> ADP + Orthophosphate + Succinyl-CoA (R00405, EC 6.2.1.5). Catalysed by succinyl-CoA synthetase alpha subunit: sucD (M654_010990); succinyl-CoA synthetase beta subunit: sucC (M654_010985).
Succinate <=> Fumarate. Quinone + Succinate <=> Hydroquinone + Fumarate (R02164, EC 1.3.5.1). Catalysed by succinate dehydrogenase iron-sulfur subunit: sdhB (M654_017530).
L-Threonine <=> 2-Oxobutanoate. L-Threonine <=> 2-Oxobutanoate + Ammonia (R00996, EC 4.3.1.19). Catalysed by threonine dehydratase: ilvA.
IMP <=> 1-(5'-Phosphoribosyl)-5-formamido-4-imidazolecarboxamide. IMP + H2O <=> 1-(5'-Phosphoribosyl)-5-formamido-4-imidazolecarboxamide (R01127, EC 3.5.4.10). Catalysed by phosphoribosylaminoimidazolecarboxamide formyltransferase / IMP cyclohydrolase: purH (M654_019955).
Xanthosine 5'-phosphate <=> Xanthine. Xanthosine 5'-phosphate + Diphosphate <=> Xanthine + 5-Phospho-alpha-D-ribose 1-diphosphate (R02142, EC 2.4.2.8). Catalysed by hypoxanthine phosphoribosyltransferase: hpt (M654_000075).
Xanthosine <=> Xanthine. Xanthosine + Orthophosphate <=> Xanthine + alpha-D-Ribose 1-phosphate (R02297, EC 2.4.2.1). Catalysed by purine-nucleoside phosphorylase: deoD (M654_013945).
L-Asparagine <=> L-Aspartate. ATP + L-Aspartate + L-Glutamine + H2O <=> AMP + Diphosphate + L-Asparagine + L-Glutamate (R00578, EC 6.3.5.4). Catalysed by asparagine synthase (glutamine-hydrolysing): asnB (M654_007710), asnB (M654_018570).
(S)-Lactate <=> Pyruvate. (S)-Lactate + NAD+ <=> Pyruvate + NADH + H+ (R00703, EC 1.1.1.27). Catalysed by L-lactate dehydrogenase: M654_021795.
5'-Phosphoribosyl-N-formylglycinamide <=> 2-(Formamido)-N1-(5'-phosphoribosyl)acetamidine. ATP + 5'-Phosphoribosyl-N-formylglycinamide + L-Glutamine + H2O <=> ADP + Orthophosphate + 2-(Formamido)-N1-(5'-phosphoribosyl)acetamidine + L-Glutamate (R04463, EC 6.3.5.3). Catalysed by phosphoribosylformylglycinamidine synthase subunit PurS: purS (M654_019985); phosphoribosylformylglycinamidine synthase subunit PurQ / glutaminase: purQ; phosphoribosylformylglycinamidine synthase subunit PurL: purL (M654_019975).
1-(5'-Phosphoribosyl)-5-amino-4-(N-succinocarboxamide)-imidazole <=> 1-(5'-Phosphoribosyl)-5-amino-4-imidazolecarboxamide. 1-(5'-Phosphoribosyl)-5-amino-4-(N-succinocarboxamide)-imidazole <=> Fumarate + 1-(5'-Phosphoribosyl)-5-amino-4-imidazolecarboxamide (R04559, EC 4.3.2.2). Catalysed by adenylosuccinate lyase: purB (M654_019995).
1-(5'-Phosphoribosyl)-5-amino-4-imidazolecarboxamide <=> 1-(5'-Phosphoribosyl)-5-formamido-4-imidazolecarboxamide. 10-Formyltetrahydrofolate + 1-(5'-Phosphoribosyl)-5-amino-4-imidazolecarboxamide <=> Tetrahydrofolate + 1-(5'-Phosphoribosyl)-5-formamido-4-imidazolecarboxamide (R04560, EC 2.1.2.3). Catalysed by phosphoribosylaminoimidazolecarboxamide formyltransferase / IMP cyclohydrolase: purH.
Enzyme N6-(dihydrolipoyl)lysine + NAD+ <=> Enzyme N6-(lipoyl)lysine + NADH + H+ (R07618, EC 1.8.1.4). Catalysed by dihydrolipoyl dehydrogenase: lpdA.

## Modules complete in this genome
Cysteine biosynthesis, serine => cysteine (M00021)
